One subsystem of Mus musculus (SchroederLabWSU/ecMMU1868-TPS), a genome-scale metabolic model of Mus musculus: 30 reactions and 22 genes.

- Protein-Linked Serine Or Threonine Residue (O-Glycosylation Site) [Golgi] + 5.80585 prot_A2ANU2 [cytoplasm] + Uridine-5'-Diphosphate-N-Acetyl-D-Galactosamine [Golgi] → Tn Antigen [Golgi] + H+ [Golgi] + Uridine Diphosphate [Golgi]. GalNAc transferase, Golgi apparatus, encoded by Galnt12. MetaNetX MNXR100001.
- Tn Antigen [Golgi] + 174658 prot_Q3USF0 [cytoplasm] + Uridine-5'-Diphosphate-N-Acetyl-Alpha-D-Glucosamine [Golgi] → Core 3 [Golgi] + H+ [Golgi] + Uridine Diphosphate [Golgi]. Core 3 beta-GlcNAc-transferase, Golgi apparatus (EC 2.4.1.147), encoded by B3gnt6. KEGG R03513, R05909; MetaNetX MNXR96855.
- Core 3 [Golgi] + 191.689 prot_Q5JCT0 [cytoplasm] + Uridine-5'-Diphosphate-N-Acetyl-Alpha-D-Glucosamine [Golgi] → Core 4 [Golgi] + H+ [Golgi] + Uridine Diphosphate [Golgi]. Core 4 beta6-GalNAc-transferase, Golgi apparatus (EC 2.4.1.148), encoded by Gcnt3. KEGG R03514, R05915; MetaNetX MNXR96856.
- Tn Antigen [Golgi] + 0.910841 prot_standard [cytoplasm] + Uridine-5'-Diphosphate-N-Acetyl-D-Galactosamine [Golgi] → Core 5 [Golgi] + H+ [Golgi] + Uridine Diphosphate [Golgi]. Core 5 alpha-GalNAc-transferase, Golgi apparatus, no gene assigned. MetaNetX MNXR96857.
- Tn Antigen [Golgi] + 21375.5 prot_Q09324 [cytoplasm] + Uridine-5'-Diphosphate-N-Acetyl-Alpha-D-Glucosamine [Golgi] → Core 6 [Golgi] + H+ [Golgi] + Uridine Diphosphate [Golgi]. Core 6 beta-GlcNAc-transferase A, Golgi apparatus, encoded by Gcnt1. MetaNetX MNXR96858.
- Core 6 [Golgi] + 0.910841 prot_standard [cytoplasm] + Uridine-5'-Diphosphate-D-Galactose [Golgi] → F1Alpha [Golgi] + H+ [Golgi] + Uridine Diphosphate [Golgi]. N-acetylgalactosamine 4-beta-galactosyltransferase, Golgi apparatus, no gene assigned. MetaNetX MNXR101801.
- Tn Antigen [Golgi] + 0.910841 prot_standard [cytoplasm] + Uridine-5'-Diphosphate-N-Acetyl-D-Galactosamine [Golgi] → Core 7 [Golgi] + H+ [Golgi] + Uridine Diphosphate [Golgi]. Core 7 alpha-GalNAc-transferase, Golgi apparatus, no gene assigned. MetaNetX MNXR96859.
- Tn Antigen [Golgi] + 0.910841 prot_standard [cytoplasm] + Uridine-5'-Diphosphate-D-Galactose [Golgi] → Core 8 [Golgi] + H+ [Golgi] + Uridine Diphosphate [Golgi]. N-acetylgalactosamine 3-alpha-galactosyltransferase, Golgi apparatus, no gene assigned. MetaNetX MNXR96860.
- Tn Antigen [Golgi] + 2.44713 prot_Q9JJ06 [cytoplasm] + Uridine-5'-Diphosphate-D-Galactose [Golgi] → T-Antigen (Core 1) [Golgi] + H+ [Golgi] + Uridine Diphosphate [Golgi]. N-acetylgalactosamine 3-beta-galactosyltransferase, Golgi apparatus (EC 2.4.1.122), encoded by C1galt1. KEGG R05908; MetaNetX MNXR101800.
- T-Antigen (Core 1) [Golgi] + 136.375 prot_Q14BT6 [cytoplasm] + Uridine-5'-Diphosphate-N-Acetyl-Alpha-D-Glucosamine [Golgi] → GlcNac-Alpha-1,4-Core 1 [Golgi] + H+ [Golgi] + Uridine Diphosphate [Golgi]. Alpha 1,4-N-acetylglucosaminyltransferase, Golgi apparatus, encoded by A4gnt. MetaNetX MNXR95130.
- T-Antigen (Core 1) [Golgi] + 191.689 prot_Q5JCT0 [cytoplasm] + Uridine-5'-Diphosphate-N-Acetyl-Alpha-D-Glucosamine [Golgi] → Core 2 [Golgi] + H+ [Golgi] + Uridine Diphosphate [Golgi]. Core 2 acetylglucosaminyltransferase, Golgi apparatus (EC 2.4.1.102), encoded by Gcnt3. MetaNetX MNXR96854.
- Core 2 [Golgi] + 136.375 prot_Q14BT6 [cytoplasm] + Uridine-5'-Diphosphate-N-Acetyl-Alpha-D-Glucosamine [Golgi] → GlcNac-Alpha-1,4-Core 2 [Golgi] + H+ [Golgi] + Uridine Diphosphate [Golgi]. Alpha 1,4-N-acetylglucosaminyltransferase, Golgi apparatus, encoded by A4gnt. MetaNetX MNXR95131.
- T-Antigen (Core 1) [Golgi] + 21375.5 prot_Q09324 [cytoplasm] + Uridine-5'-Diphosphate-N-Acetyl-Alpha-D-Glucosamine [Golgi] → Core 2 [Golgi] + H+ [Golgi] + Uridine Diphosphate [Golgi]. Core 2 acetylglucosaminyltransferase, Golgi apparatus (EC 2.4.1.102), encoded by Gcnt1. MetaNetX MNXR96854.
- T-Antigen (Core 1) [Golgi] + 22659.1 prot_E9Q649 [cytoplasm] + Uridine-5'-Diphosphate-N-Acetyl-Alpha-D-Glucosamine [Golgi] → Core 2 [Golgi] + H+ [Golgi] + Uridine Diphosphate [Golgi]. Core 2 acetylglucosaminyltransferase, Golgi apparatus (EC 2.4.1.102), encoded by Gcnt4. MetaNetX MNXR96854.
- T-Antigen (Core 1) [Golgi] + Cytidine-5'-Monophosphate-N-Acetyl-Beta-Neuraminate [Golgi] + 0.229463 prot_P54751 [cytoplasm] → Cytidine 5'-Monophosphate [Golgi] + H+ [Golgi] + Sialyl-T Antigen [Golgi]. Beta-galactoside alpha-2,3-sialyltransferase (T antigen), encoded by St3gal1. MetaNetX MNXR104147.
- Cytidine-5'-Monophosphate-N-Acetyl-Beta-Neuraminate [Golgi] + 0.356671 prot_Q9QZ39 [cytoplasm] + Sialyl-T Antigen [Golgi] → Cytidine 5'-Monophosphate [Golgi] + Disialyl-T Antigen [Golgi] + H+ [Golgi]. Alpha-N-acetylgalactosaminide alpha-2,6-sialyltransferase, encoded by St6galnac1. MetaNetX MNXR102025.
- Tn Antigen [Golgi] + Cytidine-5'-Monophosphate-N-Acetyl-Beta-Neuraminate [Golgi] + 4.32357 prot_Q9QZ39 [cytoplasm] → Cytidine 5'-Monophosphate [Golgi] + H+ [Golgi] + Sialyl-Tn Antigen [Golgi]. Alpha-N-acetylgalactosaminide alpha-2,6-sialyltransferase (EC 2.4.99.3), encoded by St6galnac1. KEGG R05911; MetaNetX MNXR102026.
- Protein-Linked Serine Or Threonine Residue (O-Glycosylation Site) [Golgi] + 213.062 prot_Q3UA32 [cytoplasm] + Uridine-5'-Diphosphate-N-Acetyl-D-Galactosamine [Golgi] → Tn Antigen [Golgi] + H+ [Golgi] + Uridine Diphosphate [Golgi]. GalNAc transferase, Golgi apparatus, encoded by Galnt2. MetaNetX MNXR100001.
- Protein-Linked Serine Or Threonine Residue (O-Glycosylation Site) [Golgi] + 6.03738 prot_Q80VA0 [cytoplasm] + Uridine-5'-Diphosphate-N-Acetyl-D-Galactosamine [Golgi] → Tn Antigen [Golgi] + H+ [Golgi] + Uridine Diphosphate [Golgi]. GalNAc transferase, Golgi apparatus, encoded by Galnt7. MetaNetX MNXR100001.
- Protein-Linked Serine Or Threonine Residue (O-Glycosylation Site) [Golgi] + 222.354 prot_Q08EC9 [cytoplasm] + Uridine-5'-Diphosphate-N-Acetyl-D-Galactosamine [Golgi] → Tn Antigen [Golgi] + H+ [Golgi] + Uridine Diphosphate [Golgi]. GalNAc transferase, Golgi apparatus, encoded by Galnt14. MetaNetX MNXR100001.
- Protein-Linked Serine Or Threonine Residue (O-Glycosylation Site) [Golgi] + 0.932073 prot_D3YUC2 [cytoplasm] + Uridine-5'-Diphosphate-N-Acetyl-D-Galactosamine [Golgi] → Tn Antigen [Golgi] + H+ [Golgi] + Uridine Diphosphate [Golgi]. GalNAc transferase, Golgi apparatus, encoded by Galnt11. MetaNetX MNXR100001.
- Protein-Linked Serine Or Threonine Residue (O-Glycosylation Site) [Golgi] + 5.8383 prot_P70419 [cytoplasm] + Uridine-5'-Diphosphate-N-Acetyl-D-Galactosamine [Golgi] → Tn Antigen [Golgi] + H+ [Golgi] + Uridine Diphosphate [Golgi]. GalNAc transferase, Golgi apparatus, encoded by Galnt3. MetaNetX MNXR100001.
- Protein-Linked Serine Or Threonine Residue (O-Glycosylation Site) [Golgi] + 1.27609 prot_E9PVK6 [cytoplasm] + Uridine-5'-Diphosphate-N-Acetyl-D-Galactosamine [Golgi] → Tn Antigen [Golgi] + H+ [Golgi] + Uridine Diphosphate [Golgi]. GalNAc transferase, Golgi apparatus, encoded by Galnt1. MetaNetX MNXR100001.
- Protein-Linked Serine Or Threonine Residue (O-Glycosylation Site) [Golgi] + 2.79097 prot_A0A0G2JGP7 [cytoplasm] + Uridine-5'-Diphosphate-N-Acetyl-D-Galactosamine [Golgi] → Tn Antigen [Golgi] + H+ [Golgi] + Uridine Diphosphate [Golgi]. GalNAc transferase, Golgi apparatus, encoded by Galnt9. MetaNetX MNXR100001.
- Protein-Linked Serine Or Threonine Residue (O-Glycosylation Site) [Golgi] + 5.32781 prot_O08832 [cytoplasm] + Uridine-5'-Diphosphate-N-Acetyl-D-Galactosamine [Golgi] → Tn Antigen [Golgi] + H+ [Golgi] + Uridine Diphosphate [Golgi]. GalNAc transferase, Golgi apparatus, encoded by Galnt4. MetaNetX MNXR100001.
- Protein-Linked Serine Or Threonine Residue (O-Glycosylation Site) [Golgi] + 240.003 prot_Q3TXV9 [cytoplasm] + Uridine-5'-Diphosphate-N-Acetyl-D-Galactosamine [Golgi] → Tn Antigen [Golgi] + H+ [Golgi] + Uridine Diphosphate [Golgi]. GalNAc transferase, Golgi apparatus, encoded by Galnt10. MetaNetX MNXR100001.
- Protein-Linked Serine Or Threonine Residue (O-Glycosylation Site) [Golgi] + 222.163 prot_A2RRI8 [cytoplasm] + Uridine-5'-Diphosphate-N-Acetyl-D-Galactosamine [Golgi] → Tn Antigen [Golgi] + H+ [Golgi] + Uridine Diphosphate [Golgi]. GalNAc transferase, Golgi apparatus, encoded by Galnt13. MetaNetX MNXR100001.
- Protein-Linked Serine Or Threonine Residue (O-Glycosylation Site) [Golgi] + 5.72663 prot_Q8C7U7 [cytoplasm] + Uridine-5'-Diphosphate-N-Acetyl-D-Galactosamine [Golgi] → Tn Antigen [Golgi] + H+ [Golgi] + Uridine Diphosphate [Golgi]. GalNAc transferase, Golgi apparatus, encoded by Galnt6. MetaNetX MNXR100001.
- Protein-Linked Serine Or Threonine Residue (O-Glycosylation Site) [Golgi] + 8.73144 prot_Q9D4M9 [cytoplasm] + Uridine-5'-Diphosphate-N-Acetyl-D-Galactosamine [Golgi] → Tn Antigen [Golgi] + H+ [Golgi] + Uridine Diphosphate [Golgi]. GalNAc transferase, Golgi apparatus, encoded by Galnt15. MetaNetX MNXR100001.
- Protein-Linked Serine Or Threonine Residue (O-Glycosylation Site) [Golgi] + 367.194 prot_Q14B51 [cytoplasm] + Uridine-5'-Diphosphate-N-Acetyl-D-Galactosamine [Golgi] → Tn Antigen [Golgi] + H+ [Golgi] + Uridine Diphosphate [Golgi]. GalNAc transferase, Golgi apparatus, encoded by Galnt5. MetaNetX MNXR100001.

Genes: A4gnt, Gcnt3, Gcnt1, Gcnt4, B3gnt6, Galnt12, Galnt2, Galnt7, Galnt14, Galnt11, Galnt3, Galnt1, Galnt9, Galnt4, Galnt10, Galnt13, Galnt6, Galnt15, Galnt5, C1galt1, St6galnac1, St3gal1

Subsystem: O-glycan metabolism